One subsystem of Lactobacillus saniviri JCM 17471 = DSM 24301 (Tjmoutinho/Lactobacillus), a genome-scale metabolic model of Lacticaseibacillus saniviri JCM 17471 = DSM 24301: 7 reactions and 8 genes.
The model file names no subsystems; reactions are grouped by the subsystem or pathway that their identifiers have in BiGG, VMH, KEGG or MetaCyc, so a group may be only a fragment of its pathway.

- Acetyl-CoA + L-Serine -> CoA + O-Acetyl-L-serine in the cytosol. acetyl-CoA:L-serine O-acetyltransferase (EC 2.3.1.30), encoded by 1293598_._3_._peg_._2827.
- H2O + 5-Methylthioadenosine <-> Adenine + 5-Methylthio-D-ribose in the cytosol. Methylthioadenosine methylthioribohydrolase (EC 3.2.2.16, 3.2.2.9), encoded by 1293598_._3_._peg_._331 and 1293598_._3_._peg_._331.
- H2O + S-Adenosyl-homocysteine <-> Adenine + S-Ribosylhomocysteine in the cytosol. S-Adenosyl-L-homocysteine homocysteinylribohydrolase (EC 3.2.2.9), encoded by 1293598_._3_._peg_._331 and 1293598_._3_._peg_._331.
- H2O + L-Cysteine -> NH3 + Pyruvate + H+ + H2S in the cytosol. L-Cysteine hydrogen-sulfide-lyase (deaminating; pyruvate-forming) (EC 4.1.99.1, 4.4.1.1, 4.4.1.28), encoded by 1293598_._3_._peg_._1739.
- NAD + 3-Mercaptolactate <-> NADH + H+ + Mercaptopyruvate in the cytosol. 3-Mercaptolactate:NAD+ oxidoreductase (EC 1.1.1.27), encoded by 1293598_._3_._peg_._2474 or 1293598_._3_._peg_._2588.
- L-Glutamate + 4-methylthio 2-oxobutyrate <-> 2-Oxoglutarate + L-Methionine in the cytosol. 2-keto-4-methylthiobutyrate transamination (EC 2.6.1.5, 2.6.1.57), encoded by 1293598_._3_._peg_._1771.
- H2O + ATP + L-Methionine -> Phosphate + PPi + S-Adenosyl-L-methionine + H+ in the cytosol. ATP:L-methionine S-adenosyltransferase (EC 2.5.1.6), encoded by 1293598_._3_._peg_._2086 or 1293598_._3_._peg_._2087.

Genes: 1293598_._3_._peg_._2827, 1293598_._3_._peg_._331, 1293598_._3_._peg_._1739, 1293598_._3_._peg_._2086, 1293598_._3_._peg_._2087, 1293598_._3_._peg_._2474, 1293598_._3_._peg_._2588, 1293598_._3_._peg_._1771

Subsystem: Cysteine and methionine metabolism